Andres (Talon-Jost/SynCom): tetrahydrofolate biosynthesis
Organism: an organism or community that the file does not name
10 reactions and 3 genes.

reaction | equation | compartment | EC | gene rule | PMID
rxn01210_c0: 10-Formyltetrahydrofolate:L-glutamate ligase (ADP-forming) | ATP + L-Glutamate + 10-Formyltetrahydrofolate -> Phosphate + H+ + ADP + 10-Formyl-THF-L-glutamate | cytosol | 6.3.2.12 | gnl_DSMZ_unitig_0_quiver_consensus_2220525_2221766 | -
rxn02200_c0: 2-amino-4-hydroxy-6-hydroxymethyl-7,8-dihydropteridine:4-aminobenzoate 2-amino-4-hydroxydihydropteridine-6-methenyltransferase | ABEE + 6-hydroxymethyl dihydropterin -> H2O + Dihydropteroate | cytosol | 2.5.1.15 | gnl_DSMZ_unitig_0_quiver_consensus_936447_937217 | -
rxn01603_c0: 7,8-dihydropteroate:L-glutamate ligase (ADP-forming) | ATP + L-Glutamate + Dihydropteroate -> Phosphate + H+ + ADP + Dihydrofolate | cytosol | 6.3.2.12 | gnl_DSMZ_unitig_0_quiver_consensus_2220525_2221766 | -
rxn00684_c0: 5,6,7,8-Tetrahydrofolate:NAD+ oxidoreductase | NAD + Tetrahydrofolate <-> H+ + NADH + Dihydrofolate | cytosol | 1.5.1.3, 1.5.1.4 | gnl_DSMZ_unitig_0_quiver_consensus_1209700_1208345 | -
rxn00686_c0: 5,6,7,8-Tetrahydrofolate:NADP+ oxidoreductase | NADP + Tetrahydrofolate <-> H+ + NADPH + Dihydrofolate | cytosol | 1.5.1.3, 1.5.1.4 | gnl_DSMZ_unitig_0_quiver_consensus_1209700_1208345 | -
rxn01601_c0: Dihydrofolate:NAD+ oxidoreductase | NAD + Dihydrofolate <-> H+ + NADH + Folate | cytosol | 1.5.1.3, 1.5.1.4 | gnl_DSMZ_unitig_0_quiver_consensus_1209700_1208345 | -
rxn01602_c0: Dihydrofolate:NADP+ oxidoreductase | H+ + NADPH + Folate -> NADP + Dihydrofolate | cytosol | 1.5.1.3, 1.5.1.4 | gnl_DSMZ_unitig_0_quiver_consensus_1209700_1208345 | -
rxn12649_c0: 5,6,7,8-tetrahydrofolate:NADP+ oxidoreductase | 2 H+ + 2 NADPH + Folate -> 2 NADP + Tetrahydrofolate | cytosol | 1.5.1.3, 1.5.1.4 | gnl_DSMZ_unitig_0_quiver_consensus_1209700_1208345 | -
rxn14120_c0: 5,6,7,8-Tetrahydrofolate:NAD+ oxidoreductase | 2 H+ + 2 NADH + Folate -> 2 NAD + Tetrahydrofolate | cytosol | 1.5.1.3, 1.5.1.4 | gnl_DSMZ_unitig_0_quiver_consensus_1209700_1208345 | -
rxn02201_c0: 2-amino-4-hydroxy-6-hydroxymethyl-7,8-dihydropteridine-diphosphate:4-aminobenzoate 2-amino-4-hydroxydihydropteridine-6-methenyltransferase | ABEE + 2-Amino-4-hydroxy-6-hydroxymethyl-7-8-dihydropteridinediphosphate -> PPi + H+ + Dihydropteroate | cytosol | 2.5.1.15 | gnl_DSMZ_unitig_0_quiver_consensus_936447_937217 | -

Genes: gnl_DSMZ_unitig_0_quiver_consensus_1209700_1208345, gnl_DSMZ_unitig_0_quiver_consensus_2220525_2221766, gnl_DSMZ_unitig_0_quiver_consensus_936447_937217